Enterobacter-Hormaechei (paromita98/RECONSTRUCTION-OF-GENOME-SCALE-METABOLIC-MODEL): D-galactose detoxification
Organism: Enterobacter hormaechei
7 reactions and 3 genes.

1. UDPglucose 4-epimerase (rxn00214_c0), EC 5.1.3.2
   UDP-glucose <=> UDP-galactose  (cytosol)
   Genes: NZ_CP035385_1_1355897_1354884

2. UTP:alpha-D-galactose-1-phosphate uridylyltransferase (rxn00355_c0), EC 2.7.7.64, 2.7.7.10
   UTP + D-Galactose 1-phosphate <=> PPi + UDP-galactose  (cytosol)
   Genes: NZ_CP035385_1_1354871_1353837

3. UDP-N-acetyl-D-glucosamine 4-epimerase (rxn00295_c0), EC 5.1.3.2
   UDP-N-acetylglucosamine <=> UDP-N-acetyl-D-galactosamine  (cytosol)
   Genes: NZ_CP035385_1_1355897_1354884

4. ATP:D-galactose 1-phosphotransferase (rxn00808_c0), EC 2.7.1.6
   ATP + Galactose => H+ + ADP + D-Galactose 1-phosphate  (cytosol)
   Genes: NZ_CP035385_1_1353822_1352677

5. dTDPglucose 4-epimerase (rxn02138_c0), EC 5.1.3.2
   dTDPglucose <=> dTDP-galactose  (cytosol)
   Genes: NZ_CP035385_1_1355897_1354884

6. ATP:D-galactose 1-phosphotransferase (rxn15120_c0), EC 2.7.1.6
   ATP + beta D-Galactose => H+ + ADP + D-Galactose 1-phosphate  (cytosol)
   Genes: NZ_CP035385_1_1353822_1352677

7. ATP:D-galactose 1-phosphotransferase (rxn15121_c0), EC 2.7.1.6
   ATP + alpha-D-Galactose => H+ + ADP + D-Galactose 1-phosphate  (cytosol)
   Genes: NZ_CP035385_1_1353822_1352677